One subsystem of Model Exported from COBRA Toolbox (beggi9/ElAA4), a genome-scale metabolic model of an organism or community that the file does not name: 13 reactions and 31 genes.

- H2O + FMN → Phosphate + Riboflavin in the cytoplasm. Acid phosphatase (FMN), encoded by COBRAProtein125 or COBRAProtein23 or COBRAProtein124.
- 70.4555 H2O [cytoplasm] + 75.7126 ATP [cytoplasm] + 0.000223333 Menaquinol 8 [cytoplasm] + 0.00183133 NAD+ [cytoplasm] + 0.000223333 S-Adenosyl-L-methionine [cytoplasm] + 0.000223333 Ubiquinol-8 [cytoplasm] + 0.285551 L-Glutamate [cytoplasm] + 0.000223333 2-Demethylmenaquinol 8 [cytoplasm] + 0.0005762 CoA [cytoplasm] + 0.138712 L-Tyrosine [cytoplasm] + 0.000446667 NADP+ [cytoplasm] + 0.297744 L-Serine [cytoplasm] + 0.215972 GTP [cytoplasm] + 0.268672 L-Aspartate [cytoplasm] + 0.0233578 Phosphatidylglycerol (dihexadecanoyl, n-C16:0) [periplasm] + 0.283099 L-Threonine [cytoplasm] + 0.211314 L-Lysine [cytoplasm] + 0.188824 L-Asparagine [cytoplasm] + 0.221276 L-Glutamine [cytoplasm] + 0.384705 Glycine [cytoplasm] + 0.00674427 Spermidine [cytoplasm] + 0.000223333 FAD [cytoplasm] + 0.142877 CTP [cytoplasm] + 0.000702799 Manganese [cytoplasm] + 0.125551 UTP [cytoplasm] + 0.0257843 DGTP [cytoplasm] + 0.000223333 10-Formyltetrahydrofolate [cytoplasm] + 0.000223333 5,6,7,8-Tetrahydrofolate [cytoplasm] + 0.0257307 DTTP [cytoplasm] + 0.0257843 DCTP [cytoplasm] + 0.00682518 Fe2+ [cytoplasm] + 0.000223333 Protoheme [cytoplasm] + 0.0257307 DATP [cytoplasm] + 0.504715 L-Alanine [cytoplasm] + 0.0134953 Two disacharide linked murein units, pentapeptide crosslinked tetrapeptide (A2pm->D-ala) (middle of chain) [periplasm] + 0.0332705 Putrescine [cytoplasm] + 0.00529084 Calcium [cytoplasm] + 5.53526e-05 Undecaprenyl diphosphate [cytoplasm] + 0.00529084 Chloride [cytoplasm] + 2.64542e-05 [2Fe-2S] iron-sulfur cluster [cytoplasm] + 0.000264542 [4Fe-4S] iron-sulfur cluster [cytoplasm] + 0.547813 L-Leucine [cytoplasm] + 0.00034655 Zinc [cytoplasm] + 0.0526251 L-Cysteine [cytoplasm] + 0.228133 L-Proline [cytoplasm] + 7.05445e-06 Molybdate [cytoplasm] + 2.55724e-05 Co2+ [cytoplasm] + 0.000223333 5,10-Methylenetetrahydrofolate [cytoplasm] + 0.000720435 Copper [cytoplasm] + 0.000223333 Reduced glutathione [cytoplasm] + 0.197612 L-Phenylalanine [cytoplasm] + 0.288389 L-Arginine [cytoplasm] + 0.000223333 Thiamine diphosphate [cytoplasm] + 0.000223333 Pyridoxal 5'-phosphate [cytoplasm] + 0.2872 L-Isoleucine [cytoplasm] + 0.141178 L-Methionine [cytoplasm] + 0.157546 Glycogen [cytoplasm] + 0.000223333 Riboflavin [cytoplasm] + 0.0973266 Phosphatidylethanolamine (dihexadecanoyl, n-C16:0) [periplasm] + 0.00440903 Sulfate [cytoplasm] + 0.000223333 5-Methyltetrahydrofolate [cytoplasm] + 0.00793625 Iron (Fe3+) [cytoplasm] + 0.0793482 L-Tryptophan [cytoplasm] + 2e-06 Biotin [cytoplasm] + 0.00832876 Core oligosaccharide lipid A [cytoplasm] + 0.00648836 Cardiolipin (tetrahexadecanoyl, n-C16:0) [periplasm] + 0.00881806 Magnesium [cytoplasm] + 0.116311 L-Histidine [cytoplasm] + 0.000223333 Siroheme [cytoplasm] + 0.371278 L-Valine [cytoplasm] + 0.198406 Potassium [cytoplasm] → 75.55 H+ [cytoplasm] + 0.75 Diphosphate [cytoplasm] + 75.55 ADP [cytoplasm] + 75.5456 Phosphate [cytoplasm]. Biomass, no gene assigned.
- H+ [cytoplasm] + 2 Chloride [periplasm] → H+ [periplasm] + 2 Chloride [cytoplasm]. Chloride transport out via proton antiport (2:1) (periplasm), encoded by COBRAProtein401.
- 2.5 H+ [cytoplasm] + Ubiquinol-8 [cytoplasm] + 0.5 O2 [cytoplasm] → H2O [cytoplasm] + Ubiquinone-8 [cytoplasm] + 2.5 H+ [extracellular]. Cytochrome oxidase bo3 (ubiquinol-8: 2.5 protons), encoded by COBRAProtein457 and COBRAProtein458 and COBRAProtein456 and COBRAProtein459.
- NADPH + 2 Flavodoxin semi oxidized → H+ + NADP+ + 2 Flavodoxin reduced in the cytoplasm. Flavodoxin reductase (NADPH), encoded by (COBRAProtein610 and COBRAProtein611) or (COBRAProtein609 and COBRAProtein610). MetaNetX MNXR99599.
- D-Glucose [extracellular] ⇌ D-Glucose [periplasm]. Glucose transport via diffusion (extracellular to periplasm), encoded by COBRAProtein4 or COBRAProtein1 or COBRAProtein2 or COBRAProtein11 or COBRAProtein3.
- Glutaredoxin (oxidized) + 2 Reduced glutathione → Glutaredoxin (reduced) + Oxidized glutathione in the cytoplasm. Glutaredoxin reductase (EC 1.8.4.2), encoded by COBRAProtein732 or COBRAProtein730 or COBRAProtein731. MetaNetX MNXR100431.
- H2O + CO2 ⇌ H+ + Bicarbonate in the cytoplasm. HCO3 equilibration reaction (EC 4.2.1.1), encoded by COBRAProtein760 or COBRAProtein759. Rhea 10749, 10748; KEGG R10092, R00132; MetaNetX MNXR100482.
- Chorismate ⇌ Isochorismate in the cytoplasm. Isochorismate synthase (EC 5.4.4.2), encoded by COBRAProtein790 or COBRAProtein791.
- 3 H+ [periplasm] + 2 Sodium [cytoplasm] → 3 H+ [cytoplasm] + 2 Sodium [periplasm]. Sodium proton antiporter (H:NA is 1.5) (periplasm), encoded by COBRAProtein971 or COBRAProtein972.
- L-Serine → Pyruvate + Ammonium in the cytoplasm. L-serine deaminase, encoded by COBRAProtein1179 or COBRAProtein1182 or COBRAProtein1181 or COBRAProtein1180.
- 2 H+ + 2 Superoxide anion → O2 + Hydrogen peroxide in the cytoplasm. Superoxide dismutase (EC 1.15.1.1), encoded by COBRAProtein1202 or COBRAProtein1201. Rhea 20696, 20699; KEGG R00275; MetaNetX MNXR104498.
- H2O + ATP → H+ + ADP + Phosphate in the cytoplasm. ATP maintenance requirement (EC 3.6.1.5, 3.6.3.34, 3.6.3.20, 3.6.3.53, 3.6.3.8, 3.6.3.32, 3.6.4.12, 3.6.3.48, 3.6.3.40, 3.6.3.9, 3.6.3.23, 3.6.3.22, 3.6.3.54, 3.6.3.1, 3.6.1.8, 3.6.3.29, 3.6.3.17, 3.6.3.50, 3.6.3.39, 3.6.3.19, 3.6.3.4, 3.6.3.35, 3.6.3.16, 3.6.4.4, 3.6.3.37, 3.6.4.8, 3.6.3.31, 3.6.3.6, 3.6.4.5, 3.6.3.52, 3.6.3.2, 3.6.3.14, 3.6.3.51, 3.6.3.25, 3.6.3.38, 3.6.3.33, 3.6.3.43, 3.6.4.10, 3.6.4.13, 3.6.3.3, 3.6.3.10, 3.6.3.24, 3.6.3.44, 3.6.3.15, 3.6.3.5, 3.6.1.3, 3.6.1.15, 3.6.4.2, 3.6.4.3, 3.6.3.42, 3.6.3.11, 3.6.3.28, 3.6.3.30, 3.6.4.1, 3.6.4.11, 3.6.3.47, 3.6.4.6, 3.6.3.36, 3.6.3.21, 3.6.3.12, 3.6.3.18, 3.6.3.26, 3.6.3.27, 3.6.3.7, 3.6.4.9, 3.6.4.7, 3.6.3.46, 3.6.3.41, 3.6.3.49), no gene assigned. Rhea 13066, 13065; KEGG R00086; MetaNetX MNXR96131.

Subsystem: Unassigned